AGORA2 Enterococcus faecalis B1249: CoA synthesis
Organism: Enterococcus faecalis B1249
11 reactions and 12 genes.

1. acyl-carrier protein synthase, EC 2.7.8.7
   apoprotein + Coenzyme A => acyl carrier protein + proton + adenosine 3,5-bismonophosphate(4-)  (cytosol)
   Genes: SO3_RS10400
   MetaNetX MNXR81542

2. 3-methyl-2-oxobutanoate hydroxymethyltransferase, EC 2.1.2.11
   3-methyl-2-oxobutanoate + Water + 5,10-Methylenetetrahydrofolate => 2-Dehydropantoate + 5,6,7,8-Tetrahydrofolate  (cytosol)
   Genes: 1157380.3.2095.peg
   MetaNetX MNXR3626

3. 2-dehydropantoate 2-reductase, EC 1.1.1.169
   2-Dehydropantoate + proton + Nicotinamide adenine dinucleotide phosphate - reduced => Nicotinamide adenine dinucleotide phosphate + (R)-Pantoate  (cytosol)
   Genes: 1157380.3.1900.peg or 1157380.3.2592.peg or 1157380.3.805.peg

4. pantothenate synthase, EC 6.3.2.1
   beta-alanine + ATP + (R)-Pantoate => AMP + proton + (R)-Pantothenate + Diphosphate  (cytosol)
   Genes: 1157380.3.2094.peg
   MetaNetX MNXR4088

5. Pantothenate Kinase, EC 2.7.1.33
   ATP + (R)-Pantothenate => D-4-Phosphopantothenate + ADP + proton  (cytosol)
   Genes: 1157380.3.473_7.peg
   Rhea 16376; KEGG R03018; MetaNetX MNXR103050

6. Phosphopantothenate-Cysteine Ligase, EC 6.3.2.-, 6.3.2.5
   D-4-Phosphopantothenate + ATP + L-cysteine => N-((R)-4-Phosphopantothenoyl)-L-cysteine + AMP + proton + Diphosphate  (cytosol)
   Genes: SO3_RS18695
   Rhea 25159; KEGG R04230; MetaNetX MNXR103120

7. Phosphopantothenoylcysteine Decarboxylase, EC 4.1.1.36
   N-((R)-4-Phosphopantothenoyl)-L-cysteine + proton => Carbon dioxide + Pantetheine 4-phosphate  (cytosol)
   Genes: 1157380.3.2754.peg
   Rhea 16796; KEGG R03269; MetaNetX MNXR103098

8. Phosphopantetheine Adenylyltransferase (Ec 2.7.7.3)
   ATP + proton + Pantetheine 4-phosphate => Dephospho-CoA + Diphosphate  (cytosol)
   Genes: 1157380.3.2598_15.peg
   MetaNetX MNXR4514

9. Dephospho Coenzyme A Kinase, EC 2.7.1.24
   ATP + Dephospho-CoA => ADP + Coenzyme A + proton  (cytosol)
   Genes: 1157380.3.1160_12.peg
   Rhea 18248; KEGG R00130; MetaNetX MNXR97762

10. ATP:Pantothenate 4-Phosphotransferase, EC 2.7.1.33
   ATP + pantetheine <=> ADP + proton + Pantetheine 4-phosphate  (cytosol)
   Genes: 1157380.3.473_7.peg
   MetaNetX MNXR5843

11. (R)-4-Phosphopantothenate:L-Cysteine Ligase Ec:6.3.2.5
   D-4-Phosphopantothenate + CTP + L-cysteine => N-((R)-4-Phosphopantothenoyl)-L-cysteine + CMP + proton + Diphosphate  (cytosol)
   Genes: 1157380.3.2753.peg
   MetaNetX MNXR4400

Genes: SO3_RS10400, 1157380.3.1160_12.peg, 1157380.3.1900.peg, 1157380.3.2592.peg, 1157380.3.805.peg, 1157380.3.2095.peg, 1157380.3.2094.peg, 1157380.3.473_7.peg, 1157380.3.2754.peg, SO3_RS18695, 1157380.3.2598_15.peg, 1157380.3.2753.peg